Cardiolipin Biosynthesis CL(a-13:0/i-16:0/i-13:0/i-24:0)[rac] (SMP0513692)

Organism: Mus musculus
Category: Metabolite Pathway / Metabolic

Summary:
Cardiolipin (CL) is an important component of the inner mitochondrial membrane where it constitutes about 20% of the total lipid composition. It is essential for the optimal function of numerous enzymes that are involved in mitochondrial energy metabolism (Wikipedia). Cardiolipin biosynthesis occurs mainly in the mitochondria, but there also exists an alternative synthesis route for CDP-diacylglycerol that takes place in the endoplasmic reticulum. This second route may supplement this pathway. All membrane-localized enzymes are coloured dark green in the image. First, dihydroxyacetone phosphate (or glycerone phosphate) from glycolysis is used by the cytosolic enzyme glycerol-3-phosphate dehydrogenase [NAD(+)] to synthesize sn-glycerol 3-phosphate. Second, the mitochondrial outer membrane enzyme glycerol-3-phosphate acyltransferase esterifies an acyl-group to the sn-1 position of sn-glycerol 3-phosphate to form 1-acyl-sn-glycerol 3-phosphate (lysophosphatidic acid or LPA). Third, the enzyme 1-acyl-sn-glycerol-3-phosphate acyltransferase converts LPA into phosphatidic acid (PA or 1,2-diacyl-sn-glycerol 3-phosphate) by esterifying an acyl-group to the sn-2 position of the glycerol backbone. PA is then transferred to the inner mitochondrial membrane to continue cardiolipin synthesis. Fourth, magnesium-dependent phosphatidate cytidylyltransferase catalyzes the conversion of PA into CDP-diacylglycerol. Fifth, CDP-diacylglycerol--glycerol-3-phosphate 3-phosphatidyltransferase synthesizes phosphatidylglycerophosphate (PGP). Sixth, phosphatidylglycerophosphatase and protein-tyrosine phosphatase dephosphorylates PGP to form phosphatidylglycerol (PG). Last, cardiolipin synthase catalyzes the synthesis of cardiolipin by transferring a phosphatidyl group from a second CDP-diacylglycerol to PG. It requires a divalent metal cation cofactor.

Reactions among these elements:
1. Dihydroxyacetone phosphate + NADH => Glycerol 3-phosphate + NAD; catalysed by Glycerol-3-phosphate dehydrogenase [NAD(+)], cytoplasmic (Gpd1)
2. Anteisotridecanoyl-CoA + Glycerol 3-phosphate => Coenzyme A + LysoPA(a-13:0/0:0); catalysed by Glycerol-3-phosphate acyltransferase
3. LysoPA(a-13:0/0:0) + Isohexadecanoyl-CoA => PA(a-13:0/i-16:0) + Coenzyme A; catalysed by 1-Acyl-sn-glycerol-3-phosphate acyltransferase epsilon
4. Cytidine triphosphate + PA(a-13:0/i-16:0) => Pyrophosphate + CDP-DG(a-13:0/i-16:0); catalysed by Phosphatidate cytidylyltransferase 2
5. CDP-DG(a-13:0/i-16:0) + Glycerol 3-phosphate => PGP(a-13:0/i-16:0) + Cytidine monophosphate; catalysed by CDP-diacylglycerol--glycerol-3-phosphate 3-phosphatidyltransferase, mitochondrial

Proteins:
Glycerol-3-phosphate dehydrogenase [NAD(+)], cytoplasmic (Gpd1, P13707); 1-Acyl-sn-glycerol-3-phosphate acyltransferase epsilon (Agpat5, Q9D1E8); Phosphatidate cytidylyltransferase 2 (Cds2, Q99L43); CDP-diacylglycerol--glycerol-3-phosphate 3-phosphatidyltransferase, mitochondrial (Pgs1, Q8BHF7); Phosphatidylglycerophosphatase and protein-tyrosine phosphatase 1 (Ptpmt1, Q66GT5)

Metabolites:
Anteisotridecanoyl-CoA; CDP-DG(a-13:0/i-16:0); CDP-DG(i-13:0/i-24:0); Cytidine monophosphate; Cytidine triphosphate; Dihydroxyacetone phosphate; Glycerol 3-phosphate; Isohexadecanoyl-CoA; LysoPA(a-13:0/0:0); NAD; NADH; PA(a-13:0/i-16:0); PG(16:0/16:0); PGP(a-13:0/i-16:0)

References:
PMID 3027100, PMID 3755721, PMID 3015943, PMID 1721057, PMID 16682971, PMID 16141072